868129.3 (emmamglass/bacterialvaginosis_interactions): D-Glutamine and D-glutamate metabolism
Organism: Prevotella bivia DSM 20514
3 reactions and 3 genes.
The model file names no subsystems; reactions are grouped by the subsystem or pathway that their identifiers have in BiGG, VMH, KEGG or MetaCyc, so a group may be only a fragment of its pathway.
Gene identifiers with a prefix, such as pfus:ADJ77_06600, appear to be sequence matches in KEGG and can belong to other species.

1. Glutamate Racemase, EC 5.1.1.3
   L-Glutamate ⇌ D-Glutamate  (cytosol)
   Genes: pfus:ADJ77_06600

2. UDP-N-acetylmuramoyl-L-alanine:D-glutamate ligase(ADP-forming), EC 6.3.2.9
   UDP-N-acetylmuramoyl-L-alanine + ATP + D-Glutamate → UDP-N-acetylmuramoyl-L-alanyl-D-glutamate + ADP + Phosphate + H+  (cytosol)
   Genes: pmz:HMPREF0659_A5212

3. UDP-N-acetylmuramate:L-alanine ligase (ADP-forming), EC 6.3.2.8
   ATP + L-Alanine + UDP-MurNAc → ADP + Phosphate + H+ + UDP-N-acetylmuramoyl-L-alanine  (cytosol)
   Genes: pje:CRM71_00970